Glycine, serine and threonine metabolism in an organism or community that the file does not name
Subsystem of 459 (emmaatlls/git_repository_emma), a genome-scale metabolic model of an organism or community that the file does not name. It holds 5 reactions and 8 genes.
The model file names no subsystems; reactions are grouped by the subsystem or pathway that their identifiers have in BiGG, VMH, KEGG or MetaCyc, so a group may be only a fragment of its pathway.

1. BEF
   Betaine aldehyde + FAD + H2O => FADH2 + Glycine betaine + H+  (cytosol)
   Genes: FOINLA_00405

2. Betaine-aldehyde dehydrogenase (BETALDHx), EC 1.2.1.8
   Betaine aldehyde + H2O + NAD+ => Glycine betaine + 2 H+ + NADH  (cytosol)
   Genes: FOINLA_00170 or FOINLA_00304 or FOINLA_02225 or FOINLA_03567 or FOINLA_05134

3. Glycine-cleavage complex (GCCa), EC 1.4.4.2
   Glycine + H+ + Lipoylprotein S2X => S Aminomethyldihydrolipoylprotein CH6NS2X + CO2  (cytosol)
   Genes: FOINLA_06450

4. 2-Oxobutanoate dehydrogenase, cytosolic (OBDHc)
   2-Oxobutanoate + CoA + NAD+ => CO2 + NADH + Propanoyl-CoA  (cytosol)
   Genes: FOINLA_06450

5. Serine racemase (SERR), EC 5.1.1.10, 5.1.1.18
   L-Serine <=> D-Serine  (cytosol)
   Genes: FOINLA_06267

Genes: FOINLA_00405, FOINLA_00170, FOINLA_00304, FOINLA_02225, FOINLA_03567, FOINLA_05134, FOINLA_06450, FOINLA_06267